A KEGG organism pathway
Organism: Pteropus vampyrus (Indian flying fox) (Eukaryotes > Animals > Mammals > Chiroptera)
Projected from a reference pathway through KEGG orthologs, so not all of it need apply to this organism.

[Reactions]
  epsilon-Caprolactone => 6-Hydroxyhexanoic acid. epsilon-Caprolactone + H2O <=> 6-Hydroxyhexanoic acid (R03751, EC 3.1.1.17). Catalysed by gluconolactonase: RGN (120605509).
  6-Hydroxyhexanoic acid => Adipate semialdehyde. 6-Hydroxyhexanoic acid + NADP+ <=> Adipate semialdehyde + NADPH + H+ (R05231, EC 1.1.1.2). Catalysed by alcohol dehydrogenase (NADP+): AKR1A1 (120620095).
  1-Hydroxymethylnaphthalene => 1-Naphthaldehyde. 1-Hydroxymethylnaphthalene + NAD+ <=> 1-Naphthaldehyde + NADH + H+ (R06917, EC 1.1.1.1). Catalysed by S-(hydroxymethyl)glutathione dehydrogenase / alcohol dehydrogenase: ADH5 (120588340).
  (2-Naphthyl)methanol => 2-Naphthaldehyde. (2-Naphthyl)methanol + NAD+ <=> 2-Naphthaldehyde + NADH + H+ (R06927, EC 1.1.1.1). Catalysed by S-(hydroxymethyl)glutathione dehydrogenase / alcohol dehydrogenase: ADH5.

The pathway described above: Degradation of aromatic compounds - Pteropus vampyrus (Indian flying fox)
KEGG pathway pgig01220
Class: Pathway map
